One subsystem of filtered-Reactions.tbl (DriesClose/Validation-PaRMMoSaHN), a genome-scale metabolic model of an organism or community that the file does not name: 19 reactions and 2 genes.

- CoA + 3-Oxoadipyl-CoA => Acetyl-CoA + Succinyl-CoA in the cytosol. Succinyl-CoA:acetyl-CoA C-acyltransferase (EC 2.3.1.9, 2.3.1.16), encoded by EABAIN_08110 or EABAIN_09725.
- Acetyl-CoA + Propionyl-CoA <=> CoA + 2-Methylacetoacetyl-CoA in the cytosol. acetyl-CoA:propanoyl-CoA 2-C-acetyltransferase (EC 2.3.1.9, 2.3.1.16), encoded by EABAIN_08110 or EABAIN_09725.
- Acetyl-CoA + Butyryl-CoA <=> CoA + 3-Oxohexanoyl-CoA in the cytosol. butanoyl-CoA:acetyl-CoA C-butanoyltransferase (EC 2.3.1.9, 2.3.1.16), encoded by EABAIN_08110 or EABAIN_09725.
- Acetyl-CoA + Octanoyl-CoA <=> CoA + 3-Oxodecanoyl-CoA in the cytosol. Octanoyl-CoA:acetyl-CoA C-acyltransferase (EC 2.3.1.9, 2.3.1.16), encoded by EABAIN_08110 or EABAIN_09725.
- Acetyl-CoA + Myristoyl-CoA <=> CoA + 3-Oxopalmitoyl-CoA in the cytosol. myristoyl-CoA:acetylCoA C-myristoyltransferase (EC 2.3.1.9, 2.3.1.16), encoded by EABAIN_08110 or EABAIN_09725.
- Acetyl-CoA + Decanoyl-CoA <=> CoA + 3-Oxododecanoyl-CoA in the cytosol. Decanoyl-CoA:acetyl-CoA C-acyltransferase (EC 2.3.1.9, 2.3.1.16), encoded by EABAIN_08110 or EABAIN_09725.
- Acetyl-CoA + Hexanoyl-CoA <=> CoA + 3-Oxooctanoyl-CoA in the cytosol. Hexanoyl-CoA:acetyl-CoA C-acyltransferase (EC 2.3.1.9, 2.3.1.16), encoded by EABAIN_08110 or EABAIN_09725.
- CoA + Benzoyl acetyl-CoA <=> H+ + Acetyl-CoA + Benzoyl-CoA in the cytosol. rxn03796 (EC 2.3.1.9, 2.3.1.16), encoded by EABAIN_08110 or EABAIN_09725.
- Acetyl-CoA + Acyl-CoA <=> CoA + 3-Oxoacyl-CoA in the cytosol. Acyl-CoA:acetyl-CoA C-acyltransferase (EC 2.3.1.9, 2.3.1.16), encoded by EABAIN_08110 or EABAIN_09725.
- Acetyl-CoA + Lauroyl-CoA <=> CoA + 3-Oxotetradecanoyl-CoA in the cytosol. Lauroyl-CoA:acetyl-CoA C-acyltransferase (EC 2.3.1.9, 2.3.1.16), encoded by EABAIN_08110 or EABAIN_09725.
- Acetyl-CoA + OPC6-CoA <=> CoA + 3-Oxo-OPC8-CoA in the cytosol. rxn07681 (EC 2.3.1.9, 2.3.1.16), encoded by EABAIN_08110 or EABAIN_09725.
- Acetyl-CoA + OPC4-CoA <=> CoA + 3-Oxo-OPC6-CoA in the cytosol. rxn07685 (EC 2.3.1.9, 2.3.1.16), encoded by EABAIN_08110 or EABAIN_09725.
- Acetyl-CoA + (+)-7-Isojasmonic acid CoA <=> CoA + 3-Oxo-OPC4-CoA in the cytosol. rxn07689 (EC 2.3.1.9, 2.3.1.16), encoded by EABAIN_08110 or EABAIN_09725.
- Acetyl-CoA + (4Z,7Z,10Z,13Z,16Z,19Z)-Docosahexaenoyl-CoA <=> CoA + (6Z,9Z,12Z,15Z,18Z,21Z)-3-Oxotetracosahexa-6,9,12,15,18,21-enoyl-CoA in the cytosol. rxn07727 (EC 2.3.1.9, 2.3.1.16), encoded by EABAIN_08110 or EABAIN_09725.
- Acetyl-CoA + (4Z,7Z,10Z,13Z,16Z)-Docosapentaenoyl-CoA <=> CoA + (6Z,9Z,12Z,15Z,18Z)-3-Oxotetracosapenta-6,9,12,15,18-enoyl-CoA in the cytosol. rxn07743 (EC 2.3.1.9, 2.3.1.16), encoded by EABAIN_08110 or EABAIN_09725.
- CoA + 7-Methyl-3-oxo-6-octenoyl-CoA <=> Acetyl-CoA + 5-Methylhex-4-enoyl-CoA in the cytosol. 7-methyl-3-oxo-6-octenoyl-CoA:acetyl-CoA C-acyltransferase (EC 2.3.1.9, 2.3.1.16), encoded by EABAIN_08110 or EABAIN_09725.
- CoA + 5-Methyl-3-oxo-4-hexenoyl-CoA <=> H+ + Acetyl-CoA + Dimethylacryloyl-CoA in the cytosol. 3-methylcrotonyl-CoA:acetyl-CoA C-acyltransferase (EC 2.3.1.9, 2.3.1.16), encoded by EABAIN_08110 or EABAIN_09725.
- CoA + 3alpha,7alpha-Dihydroxy-5beta-24-oxocholestanoyl-CoA => Propionyl-CoA + Chenodeoxyglycocholoyl-CoA in the cytosol. acetyl-CoA C-acyltransferase, putative / 3-ketoacyl-CoA thiolase, putative (EC 2.3.1.9, 2.3.1.16), encoded by EABAIN_08110 or EABAIN_09725.
- CoA + 3-Oxostearoyl-CoA => H+ + Acetyl-CoA + Palmitoyl-CoA in the cytosol. 3-ketoacyl-CoA thiolase (EC 2.3.1.9, 2.3.1.16), encoded by EABAIN_08110 or EABAIN_09725.

Genes: EABAIN_08110, EABAIN_09725

Subsystem: benzoyl-CoA biosynthesis